One subsystem of iNpar (maureencarey/paradigm), a genome-scale metabolic model of an organism or community that the file does not name: 4 reactions.
The model file names no subsystems; reactions are grouped by the subsystem or pathway that their identifiers have in BiGG, VMH, KEGG or MetaCyc, so a group may be only a fragment of its pathway.

1. 2-Oxobutanoate dehydrogenase, cytosolic
   2-Oxobutanoate + CoA + NAD+ -> CO2 + NADH + Propanoyl-CoA  (cytoplasm)

2. Glycolate dehydrogenase
   Oxidized ferredoxin + Glycolate -> Reduced ferredoxin + Glyoxylate  (cytoplasm)

3. Acetyl-CoA:glycine C-acetyltransferase, EC 2.3.1.37, 2.3.1.29
   Acetyl-CoA + Glycine -> L-2-Amino-3-oxobutanoate + CoA + H+  (cytoplasm)

4. 5 aminolevulinate synthase, EC 2.3.1.37
   Glycine + H+ + Succinyl-CoA -> 5-Amino-4-oxopentanoate + CO2 + CoA  (cytoplasm)

Subsystem: Glycine, serine and threonine metabolism